Pentose and glucuronate interconversions in Bifidobacterium animalis lactis DSM 10140
Subsystem of AGORA 1.03 Bifidobacterium animalis lactis DSM 10140, a genome-scale metabolic model of Bifidobacterium animalis lactis DSM 10140. It holds 7 reactions and 6 genes.

reaction | equation | compartment | EC | gene rule | PMID
L-arabinitol:NADP oxidoreductase | L-arabinitol + Nicotinamide adenine dinucleotide phosphate <-> L-arabinose + proton + Nicotinamide adenine dinucleotide phosphate - reduced | cytosol | - | 555970.12.peg.710 | -
L-arabinose isomerase | L-arabinose <-> L-Ribulose | cytosol | 5.3.1.4, 5.3.1.5 | 555970.12.peg.69 | -
L-ribulose-5-phosphate 3-epimerase | L-Ribulose 5-phosphate <-> L-Xylulose 5-phosphate | cytosol | - | 555970.12.peg.807 | -
Ribulose isomerase, irreversible | D-ribulose -> D-Arabinose | cytosol | - | - | -
L-ribulose-phosphate 4-epimerase | L-Ribulose 5-phosphate <-> D-xylulose 5-phosphate(2-) | cytosol | 5.1.3.4 | 555970.12.peg.68 | -
UDPglucoseNAD+ oxidoreductase | Water + 2 Nicotinamide adenine dinucleotide + UDPglucose <-> 3 proton + 2 Nicotinamide adenine dinucleotide - reduced + UDP-D-glucuronate | cytosol | - | 555970.12.peg.1405 | -
xylose isomerase | aldehydo-D-xylose <-> D-xylulose | cytosol | 5.3.1.5 | 555970.12.peg.525 | -

Genes: 555970.12.peg.710, 555970.12.peg.69, 555970.12.peg.807, 555970.12.peg.68, 555970.12.peg.1405, 555970.12.peg.525